Lipoic Acid Metabolism (SMP0382032)

Organism: Grimontia hollisae CIP 101886
Category: Metabolite Pathway / Metabolic
Propagated by homology from SMP0000793

Summary:
Lipoic acid metabolism starts with caprylic acid being introduced into the cytoplasm, however, no transporter has been identified yet. i) Once caprylic acid is in the cytoplasm, it can react with a holo-acp through an ATP-driven 2-acylglycerophosphoethanolamine acyltransferase/acyl-ACP synthetase resulting in pyrophosphate, AMP, and octanoyl-[acp]. The latter compound can also be obtained from palmitate biosynthesis. ii) Octanoyl-acp then interacts with a lipoyl-carrier protein L-lysine through an octanoyltransferase resulting in a hydrogen ion, a holo-acyl-acp, and an N6-(octanoyl)lysine. iii) N6-(octanoyl)lysine reacts with an S-adenosylmethionine, a sulfurated[sulfur carrier], and a reduced ferredoxin through a lipoate-protein ligase A, resulting in a 5-deoxyadenosine, an L-methionine, an unsulfurated [sulfur carrier], oxidized ferredoxin, and protein N6-(octanoyl)lysine. Caprylic acid can also interact with ATP and a lipoyl-carrier protein-L-lysine through a lipoate-protein ligase A resulting in an AMP, pyrophosphate, hydrogen ion, and protein N6-(octanoyl)lysine. The latter compound reacts with an S-adenosylmethionine, a sulfurated[sulfur carrier] and a reduced ferredoxin through a lipoate-protein ligase A, resulting in a 5-deoxyadenosine, an L-methionine, an unsulfurated [sulfur carrier], oxidized ferredoxin, and a protein N6-(octanoyl)lysine. R-Lipoic acid can be absorbed from the environment, as seen in studies by Morris TW. In this pathway, the lipoyl-protein ligase LplA utilizes pre-existing lipoate that has been imported from outside the cell, and thus catalyzes a salvage pathway. Lipoic acid interacts with ATP and hydrogen ion through a lipoyl-protein ligase A, resulting in a pyrophosphate and a lipoyl-AMP (lipoyl-adenylate). This compound then interacts with a lipoyl-carrier protein-L-lysine through a lipoate-protein ligase A resulting in an AMP, a hydrogen ion, and a protein N6-(lipoyl) lysine. It has been suggested that the conversion of octanoylated-domains into lipoylated ones described in this pathway may be a type of a repair pathway, activated only if the other lipoate biosynthetic pathways are malfunctioning.